fatty acid beta-oxidation II (peroxisome) in Actinomadura chibensis
Subsystem of 392828.3 (emmamglass/ProbioticsAndWomensHealth), a genome-scale metabolic model of Actinomadura chibensis. It holds 3 reactions and 41 genes.
The model file names no subsystems; reactions are grouped by the subsystem or pathway that their identifiers have in BiGG, VMH, KEGG or MetaCyc, so a group may be only a fragment of its pathway.
Gene identifiers with a prefix, such as eke:EK0264_10310, appear to be sequence matches in KEGG and can belong to other species.

1. Acyl-Coa Oxidase, EC 1.3.3.6
   Myristoyl-CoA + O2 -> H2O2 + (2E)-Tetradecenoyl-CoA  (cytosol)
   Genes: eke:EK0264_10310 or hyn:F9K07_22795 or actw:F7P10_00150 or roa:Pd630_LPD07402 or rpa:RPA1709 or cuh:BJN34_23000 or mhas:MHAS_01396 or paut:Pdca_33090 or sphz:E3D81_05400 or cdo:CDOO_09020 or rpc:RPC_2197 or actw:F7P10_41075 or actw:F7P10_41160 or actw:F7P10_40080 or actw:F7P10_00845 or mfj:MFLOJ_23660 or sro:Sros_3969 or pap:PSPA7_5712 or psee:FRP1_20730 or amyc:CU254_12835 or err:DVR09_05375 or bgm:CAL15_00130 or vei:Veis_1810 or eke:EK0264_09235 or tbh:Tbon_09115 or rpa:RPA1710 or sand:H3309_14440 or rha:RHA1_ro10306 or gbi:PG2T_12575 or boz:DBV39_08730 or fre:Franean1_4497 or rpa:RPA4798 or gom:D7316_02529

2. Acyl-Coa Oxidase, EC 1.3.3.6
   O2 + Palmitoyl-CoA -> (2E)-Hexadecenoyl-CoA + H2O2  (cytosol)
   Genes: eke:EK0264_10310 or hyn:F9K07_22795 or actw:F7P10_00150 or roa:Pd630_LPD07402 or rpa:RPA1709 or cuh:BJN34_23000 or mhas:MHAS_01396 or paut:Pdca_33090 or sphz:E3D81_05400 or cdo:CDOO_09020 or rpc:RPC_2197 or actw:F7P10_41075 or actw:F7P10_41160 or actw:F7P10_40080 or actw:F7P10_00845 or mfj:MFLOJ_23660 or sro:Sros_3969 or pap:PSPA7_5712 or psee:FRP1_20730 or amyc:CU254_12835 or err:DVR09_05375 or bgm:CAL15_00130 or vei:Veis_1810 or eke:EK0264_09235 or tbh:Tbon_09115 or rpa:RPA1710 or sand:H3309_14440 or rha:RHA1_ro10306 or gbi:PG2T_12575 or boz:DBV39_08730 or fre:Franean1_4497 or rpa:RPA4798 or gom:D7316_02529

3. Acyl-Coa Oxidase, EC 1.3.3.6
   Hexanoyl-CoA + O2 -> (2E)-Hexenoyl-CoA + H2O2  (cytosol)
   Genes: eke:EK0264_10310 or hyn:F9K07_22795 or actw:F7P10_00150 or chy:CHY_1350 or roa:Pd630_LPD07402 or rpa:RPA1709 or cuh:BJN34_23000 or mhas:MHAS_01396 or paut:Pdca_33090 or crs:FQB35_12695 or sphz:E3D81_05400 or cdo:CDOO_09020 or rpc:RPC_2197 or actw:F7P10_41075 or aua:M673_22560 or actw:F7P10_41160 or actw:F7P10_40080 or palg:HFP57_14405 or actw:F7P10_00845 or mfj:MFLOJ_23660 or sro:Sros_3969 or pap:PSPA7_5712 or psee:FRP1_20730 or amyc:CU254_12835 or err:DVR09_05375 or bgm:CAL15_00130 or nao:Y958_19000 or vei:Veis_1810 or eke:EK0264_09235 or gwc:GWCH70_3341 or tbh:Tbon_09115 or rpa:RPA1710 or sand:H3309_14440 or rha:RHA1_ro10306 or fnu:FN1424 or sje:AAV35_002160 or gbi:PG2T_12575 or boz:DBV39_08730 or fre:Franean1_4497 or rpa:RPA4798 or gom:D7316_02529

Genes: eke:EK0264_10310, hyn:F9K07_22795, actw:F7P10_00150, roa:Pd630_LPD07402, rpa:RPA1709, cuh:BJN34_23000, mhas:MHAS_01396, paut:Pdca_33090, sphz:E3D81_05400, cdo:CDOO_09020, rpc:RPC_2197, actw:F7P10_41075, actw:F7P10_41160, actw:F7P10_40080, actw:F7P10_00845, mfj:MFLOJ_23660, sro:Sros_3969, pap:PSPA7_5712, psee:FRP1_20730, amyc:CU254_12835, err:DVR09_05375, bgm:CAL15_00130, vei:Veis_1810, eke:EK0264_09235, tbh:Tbon_09115, rpa:RPA1710, sand:H3309_14440, rha:RHA1_ro10306, gbi:PG2T_12575, boz:DBV39_08730, fre:Franean1_4497, rpa:RPA4798, gom:D7316_02529, chy:CHY_1350, crs:FQB35_12695, aua:M673_22560, palg:HFP57_14405, nao:Y958_19000, gwc:GWCH70_3341, fnu:FN1424, sje:AAV35_002160